One subsystem of 376_genome (pavan-kumar-s/community_modelling), a genome-scale metabolic model of an organism or community that the file does not name: 4 reactions and 3 genes.

reaction | equation | compartment | EC | gene rule | PMID
(S)-malate:NAD+ oxidoreductase (decarboxylating) | NAD + L-Malate -> CO2 + Pyruvate + NADH | cytosol | 1.1.1.38 | - | -
oxaloacetate carboxy-lyase (pyruvate-forming) | H+ + Oxaloacetate -> CO2 + Pyruvate | cytosol | 1.1.1.40 | (NODE_5_247994_246921 or NODE_5_227556_228674) and NODE_7_108799_110016 | -
Acetaldehyde:NADP+ oxidoreductase | H2O + NADP + Acetaldehyde -> 2 H+ + NADPH + Acetate | cytosol | 1.2.1.4 | - | -
6-Oxohexanoate:NADP oxidoreductase | H2O + NADP + 6-Oxohexanoate <-> 2 H+ + NADPH + Adipate | cytosol | 1.2.1.4 | - | -

Genes: NODE_5_247994_246921, NODE_5_227556_228674, NODE_7_108799_110016

Subsystem: L-carnitine degradation III